One subsystem of AGORA2 Staphylococcus aureus M0270, a genome-scale metabolic model of Staphylococcus aureus M0270, version 2.01: 7 reactions and 4 genes.

- 5-Aminosalicylic Acid (Mesalamine) [extracellular space] + Acetyl-CoA [cytosol] -> N-Acetyl-5-Aminosalicylic Acid [extracellular space] + CoA [cytosol]. 5-aminosalicylic acid acetylation, encoded by 1224924.3.526_49.peg.
- O2 [extracellular space] + R788 (Fostamatinib) [extracellular space] -> CO2 [extracellular space] + H+ [cytosol] + phosphate [cytosol] + R406 [extracellular space]. Glycerone Phosphate Phosphohydrolase (Fostamatinib), encoded by 1224924.3.455.peg.
- Chloramphenicol + H+ + NADPH <-> H2O + NADP+ + Nitrosochloramphenicol in the cytosol. Chloramphenicol Microbiota nitroreduction, encoded by 1224924.3.350.peg.
- Clonazepam + 3 H+ + 3 NADPH <-> 7-Aminoclonazepam + 2 H2O + 3 NADP+ in the cytosol. Clonazepam Microbiota nitroreduction, encoded by 1224924.3.350.peg.
- Gemcitabine + H2O + H+ -> 2,2-Difluorodeoxyuridine + Ammonium in the cytosol. Cytidine Deaminase (Gemcitabine), encoded by 1224924.3.2180.peg.
- Acetyl-CoA [cytosol] + Isoniazid [extracellular space] <-> N-Acetylisoniazid [extracellular space] + CoA [cytosol]. 5-aminosalicylic acid acetylation, encoded by 1224924.3.526_49.peg.
- 3 H+ + 3 NADPH + Nitrazepam, Benzalin, Neozepam <-> 7-Amino Nitrozepam + 2 H2O + 3 NADP+ in the cytosol. Nitrazepam Microbiota nitroreduction, encoded by 1224924.3.350.peg.

Genes: 1224924.3.526_49.peg, 1224924.3.455.peg, 1224924.3.350.peg, 1224924.3.2180.peg

Subsystem: Drug metabolism